ROS detoxification in Enterococcus faecium E1321
Subsystem of AGORA2 Enterococcus faecium E1321, a genome-scale metabolic model of Enterococcus faecium E1321, version 2.01. It holds 3 reactions and 3 genes.

1. Superoxide Dismutase (SPODM), EC 1.15.1.1
   2 proton + 2 superoxide → Hydrogen peroxide + O2  (cytosol)
   Genes: OM1_RS18870

2. hydrogen peroxide reductase (thioredoxin) (THIORDXi), EC 1.11.1.7
   Hydrogen peroxide + Reduced thioredoxin → 2 Water + Oxidized thioredoxin  (cytosol)
   Genes: OM1_RS11475

3. Hydrogen-Peroxide:Hydrogen-Peroxide Oxidoreductase Ec:1.11.1.6 (r0010)
   2 Hydrogen peroxide → 2 Water + O2  (cytosol)
   Genes: OM1_RS12375

Genes: OM1_RS18870, OM1_RS11475, OM1_RS12375